1267754.3 (emmamglass/Bacterial_Pathogens_GENRE_Database): Folate biosynthesis
Organism: Corynebacterium urealyticum DSM 7111
15 reactions and 14 genes.
The model file names no subsystems; reactions are grouped by the subsystem or pathway that their identifiers have in BiGG, VMH, KEGG or MetaCyc, so a group may be only a fragment of its pathway.
The model names genes by KEGG entries, such as cua:CU7111_0690. These are probably homologs, not this organism's own genes.

- GTP + H2O -> 8-amino-2,12,12-trihydroxy-4,4a,5a,6,9,10,11,11a,12,12a-decahydro-[1,3,2]dioxaphosphinino[4',5':5,6]pyrano[3,2-g]pteridine 2-oxide + PPi + H+ in the cytosol. Molybdenum Cofactor Biosynthesis Protein 1 (EC 4.1.99.18), encoded by cua:CU7111_0690 or mtuh:I917_06110.
- L-Glutamine + Chorismate <-> ADC + L-Glutamate in the cytosol. Aminodeoxychorismate Synthase (EC 2.6.1.85), encoded by cua:CU7111_0047 or cur:cu0053 or are:AL755_20565 or rha:RHA1_ro06665.
- ATP + L-Glutamate + Tetrahydrofolate <-> THF-L-glutamate + ADP + Phosphate + H+ in the cytosol. Folylpolyglutamate synthase (EC 6.3.2.17), encoded by cua:CU7111_1354.
- ATP + L-Glutamate <-> ADP + Phosphate + THF-L-glutamate in the cytosol. Tetrahydrofolyl-[Glu](n):L-glutamate gamma-ligase (ADP-forming) (EC 6.3.2.17), encoded by cua:CU7111_1354.
- Dihydropteroate + ATP + L-Glutamate -> ADP + Phosphate + H+ + Dihydrofolate in the cytosol. 7,8-dihydrofolate synthetase (EC 6.3.2.12, 6.3.2.17), encoded by cua:CU7111_1354.
- ADC -> Pyruvate + H+ + ABEE in the cytosol. Aminodeoxychorismate Lyase (EC 4.1.3.38), encoded by cua:CU7111_1553.
- ABEE + 2-Amino-4-hydroxy-6-hydroxymethyl-7-8-dihydropteridinediphosphate -> PPi + Dihydropteroate in the cytosol. (2-amino-4-hydroxy-7,8-dihydropteridin-6-yl)methyl-diphosphate:4-aminobenzoate 2-amino-4-hydroxydihydropteridine-6-methenyltransferase (EC 2.5.1.15), encoded by cur:cu1700.
- ABEE + 6-hydroxymethyl dihydropterin <-> H2O + Dihydropteroate in the cytosol. 2-Amino-4-hydroxy-6-hydroxymethyl-7,8-dihydropteridine:4- (EC 2.5.1.15), encoded by cur:cu1700.
- H2O + GTP -> Formamidopyrimidine nucleoside triphosphate + H+ in the cytosol. Gtp 8,9-Hydrolase (EC 3.5.4.16), encoded by lhf:JCM16775_0489 or cur:cu1701.
- H2O + Formamidopyrimidine nucleoside triphosphate <-> 2,5-Diaminopyrimidine nucleoside triphosphate + Formate + H+ in the cytosol. Formamidopyrimidine Nucleoside Triphosphate Amidohydrolase (EC 3.5.4.16), encoded by lhf:JCM16775_0489 or cur:cu1701.
- 2,5-Diaminopyrimidine nucleoside triphosphate <-> 2,5-Diamino-6-(5'-triphosphoryl-3',4'-trihydroxy-2'-oxopentyl)- amino-4-oxopyrimidine in the cytosol. 2,5-Diaminopyrimidine Nucleoside Triphosphate Mutase (EC 3.5.4.16), encoded by lhf:JCM16775_0489 or cur:cu1701.
- 2,5-Diamino-6-(5'-triphosphoryl-3',4'-trihydroxy-2'-oxopentyl)- amino-4-oxopyrimidine -> 7,8-Dihydroneopterin 3'-triphosphate + H2O in the cytosol. 2-Amino-4-Hydroxy-6-(Erythro-1,2,3-Trihydroxypropyl) Dihydropteridine Triphosphate Hydrolase (EC 3.5.4.16), encoded by lhf:JCM16775_0489 or cur:cu1701.
- 3 H2O + 7,8-Dihydroneopterin 3'-triphosphate -> Dihydroneopterin + 3 Phosphate + 2 H+ in the cytosol. 2-Amino-4-Hydroxy-6-(Erythro-1,2,3-Trihydroxypropyl) Dihydropteridine Triphosphate Phosphohydrolase (Alkaline Optimum) (EC 3.1.3.1), encoded by cur:cu1638.
- Dihydroneopterin <-> Glycolaldehyde + 6-hydroxymethyl dihydropterin in the cytosol. Dihydroneopterin Aldolase (EC 4.1.2.25), encoded by cur:cu1699.
- 6-hydroxymethyl dihydropterin + ATP <-> 2-Amino-4-hydroxy-6-hydroxymethyl-7-8-dihydropteridinediphosphate + AMP + 2 H+ in the cytosol. 2-amino-4-hydroxy-6-hydroxymethyldihydropteridine diphosphokinase (EC 2.7.6.3), encoded by cur:cu1698.

Genes: cua:CU7111_0690, mtuh:I917_06110, cur:cu1698, cua:CU7111_0047, cur:cu0053, are:AL755_20565, rha:RHA1_ro06665, lhf:JCM16775_0489, cur:cu1701, cur:cu1638, cua:CU7111_1354, cur:cu1700, cua:CU7111_1553, cur:cu1699